Phenylobacterium-zucineum (paromita98/RECONSTRUCTION-OF-GENOME-SCALE-METABOLIC-MODEL): proanthocyanidins biosynthesis from flavanols
Organism: Phenylobacterium zucineum
6 reactions and 1 gene.

reaction | equation | compartment | EC | gene rule | PMID
leucocyanidin,2-oxoglutarate:oxygen oxidoreductase | O2 + 2-Oxoglutarate + cis-3,4-Leucopelargonidin <=> CO2 + 2 H+ + 2 H2O + Succinate + Pelargonidin | cytosol | 1.14.20.4, 1.14.11.19 | NC_011144_1_310522_309650 | -
leucocyanidin,2-oxoglutarate:oxygen oxidoreductase | O2 + 2-Oxoglutarate + Resivit <=> CO2 + 2 H+ + 2 H2O + Succinate + IdB 1027 | cytosol | 1.14.20.4, 1.14.11.19 | NC_011144_1_310522_309650 | -
leucocyanidin,2-oxoglutarate:oxygen oxidoreductase | O2 + 2-Oxoglutarate + Leucodelphinidin <=> CO2 + 2 H+ + 2 H2O + Succinate + Ephdine | cytosol | 1.14.20.4, 1.14.11.19 | NC_011144_1_310522_309650 | -
leucocyanidin,2-oxoglutarate:oxygen oxidoreductase | O2 + 2-Oxoglutarate + Resivit => CO2 + H2O + Succinate + Taxifolin | cytosol | 1.14.20.4, 1.14.11.19 | NC_011144_1_310522_309650 | -
leucocyanidin,2-oxoglutarate:oxygen oxidoreductase | O2 + 2-Oxoglutarate + cis-3,4-Leucopelargonidin => CO2 + H2O + Succinate + Aromadendrin | cytosol | 1.14.20.4, 1.14.11.19 | NC_011144_1_310522_309650 | -
leucocyanidin,2-oxoglutarate:oxygen oxidoreductase | O2 + 2-Oxoglutarate + Resivit => CO2 + H2O + Succinate + cis-Dihydroquercetin | cytosol | 1.14.20.4, 1.14.11.19 | NC_011144_1_310522_309650 | -